Gut microbiome atlas model msp_0479: Propanoate metabolism
Organism: [Eubacterium] sp. Marseille-P5640 (metagenomic species pangenome msp_0479)
9 reactions.
The model file names no subsystems; reactions are grouped by the subsystem or pathway that their identifiers have in BiGG, VMH, KEGG or MetaCyc, so a group may be only a fragment of its pathway.

reaction | equation | compartment | EC | gene rule | PMID
rxn00741: 2-Hydroxybutyrate:NAD+ oxidoreductase | NADH + H+ + 2-Oxobutyrate → NAD + 2-Hydroxybutyrate | cytosol | 1.1.1.27 | - | -
rxn00748: Glycerone-phosphate phospho-lyase | Glycerone-phosphate → Phosphate + H+ + 2-Oxopropanal | cytosol | 4.2.3.3 | - | -
rxn01615: Propane-1,2-diol:NAD+ oxidoreductase | NADH + H+ + L-Lactaldehyde → NAD + 1,2-Propanediol | cytosol | 1.1.1.77 | - | -
rxn01710: Propane-1,3-diol:NAD+ 1-oxidoreductase | NADH + H+ + Propanal → NAD + Optal | cytosol | 1.1.1.202 | - | -
rxn04794: Acetyl-CoA:formate C-acetyltransferase | CoA + 2-Oxobutyrate → Formate + Propionyl-CoA | cytosol | 2.3.1.54 | - | -
rxn00670: acetyl-CoA:phosphate acetyltransferase | Phosphate + H+ + Propionyl-CoA ⇌ CoA + Propionyl phosphate | cytosol | 2.3.1.8 | - | -
rxn00985: ATP:acetate phosphotransferase | ADP + Propionyl phosphate → ATP + H+ + Propionate | cytosol | 2.7.2.1, 2.7.2.15 | - | -
rxn01056: Acetyl-CoA:propanoate CoA-transferase | Propionate + Lactoyl-CoA ⇌ Propionyl-CoA + L-Lactate | cytosol | 2.8.3.1 | - | -
rxn06691: Propanoyl-CoA:(acceptor) 2,3-oxidoreductase | Propionyl-CoA + Electron-transferring flavoprotein ⇌ Acrylyl-CoA + Reduced electron-transferring flavoprotein | cytosol | 1.3.99.3 | - | -